Cardiolipin Biosynthesis CL(i-14:0/a-13:0/i-15:0/i-12:0) (SMP0060998, PW061948)

Organism: Homo sapiens
Category: Disease

Summary:
Cardiolipin (CL) is an important component of the inner mitochondrial membrane where it constitutes about 20% of the total lipid composition. It is essential for the optimal function of numerous enzymes that are involved in mitochondrial energy metabolism. (Wikipedia) Cardiolipin biosynthesis occurs mainly in the mitochondria, but there also exists an alternative synthesis route for CDP-diacylglycerol that takes place in the endoplasmic reticulum. This second route may supplement this pathway. All membrane-localized enzymes are coloured dark green in the image. First, dihydroxyacetone phosphate (or glycerone phosphate) from glycolysis is used by the cytosolic enzyme glycerol-3-phosphate dehydrogenase [NAD(+)] to synthesize sn-glycerol 3-phosphate. Second, the mitochondrial outer membrane enzyme glycerol-3-phosphate acyltransferase esterifies an acyl-group to the sn-1 position of sn-glycerol 3-phosphate to form 1-acyl-sn-glycerol 3-phosphate (lysophosphatidic acid or LPA). Third, the enzyme 1-acyl-sn-glycerol-3-phosphate acyltransferase converts LPA into phosphatidic acid (PA or 1,2-diacyl-sn-glycerol 3-phosphate) by esterifying an acyl-group to the sn-2 position of the glycerol backbone. PA is then transferred to the inner mitochondrial membrane to continue cardiolipin synthesis. Fourth, magnesium-dependent phosphatidate cytidylyltransferase catalyzes the conversion of PA into CDP-diacylglycerol. Fifth, CDP-diacylglycerol--glycerol-3-phosphate 3-phosphatidyltransferase synthesizes phosphatidylglycerophosphate (PGP). Sixth, phosphatidylglycerophosphatase and protein-tyrosine phosphatase dephosphorylates PGP to form phosphatidylglycerol (PG). Last, cardiolipin synthase catalyzes the synthesis of cardiolipin by transferring a phosphatidyl group from a second CDP-diacylglycerol to PG. It requires a divalent metal cation cofactor. Newly synthesized cardiolipins undergo remodeling, a process carried out by the enzyme tafazzin. A mutated tafazzin gene disrupts this post-synthetic remodeling and causes Barth syndrome (BTHS), an X-linked human disease (PMID: 16973164). BTHS patients seem to lack acyl specificity and consequently, many potential cardiolipin species can exist (PMID: 16226238).

Reactions and transport:
1. NADH + Dihydroxyacetone phosphate + Hydrogen Ion => NAD + Glycerol 3-phosphate; catalysed by Glycerol-3-phosphate dehydrogenase [NAD(+)], cytoplasmic (GPD1)
2. Isotetradecanoyl-CoA + Glycerol 3-phosphate => Coenzyme A + LPA(i-14:0/0:0); catalysed by Glycerol-3-phosphate acyltransferase 1, mitochondrial (GPAM)
3. LPA(i-14:0/0:0) + Anteisotridecanoyl-CoA => Coenzyme A + PA(i-14:0/a-13:0); catalysed by 1-acyl-sn-glycerol-3-phosphate acyltransferase epsilon (AGPAT5)
4. Cytidine triphosphate + PA(i-14:0/a-13:0) => CDP-DG(i-14:0/a-13:0) + Pyrophosphate; catalysed by Phosphatidate cytidylyltransferase 2 (CDS2); EC 2.7.7.41
5. CDP-DG(i-14:0/a-13:0) + Glycerol 3-phosphate => Cytidine monophosphate + PGP(i-14:0/a-13:0); catalysed by CDP-diacylglycerol--glycerol-3-phosphate 3-phosphatidyltransferase, mitochondrial (PGS1); EC 2.7.8.5
6. Water + PGP(i-14:0/a-13:0) => PG(i-14:0/a-13:0) + Phosphate; catalysed by Phosphatidylglycerophosphatase and protein-tyrosine phosphatase 1 (PTPMT1)
7. CDP-DG(i-15:0/i-12:0) + PG(i-14:0/a-13:0) => Cytidine monophosphate + CL(i-14:0/a-13:0/i-15:0/i-12:0); catalysed by Cardiolipin synthase (CRLS1)

Linked pathways:
Glycolysis via Dihydroxyacetone phosphate

Proteins:
Phosphatidate cytidylyltransferase 2 (CDS2, O95674); Cardiolipin synthase (CRLS1, Q9UJA2); CDP-diacylglycerol--glycerol-3-phosphate 3-phosphatidyltransferase, mitochondrial (PGS1, Q32NB8); Glycerol-3-phosphate acyltransferase 1, mitochondrial (GPAM, Q9HCL2); Glycerol-3-phosphate dehydrogenase [NAD(+)], cytoplasmic (GPD1, P21695); Phosphatidylglycerophosphatase and protein-tyrosine phosphatase 1 (PTPMT1, Q8WUK0); 1-acyl-sn-glycerol-3-phosphate acyltransferase epsilon (AGPAT5, Q9NUQ2)

Metabolites:
Anteisotridecanoyl-CoA; CDP-DG(i-14:0/a-13:0); CDP-DG(i-15:0/i-12:0); CL(i-14:0/a-13:0/i-15:0/i-12:0); Coenzyme A; Cytidine monophosphate; Cytidine triphosphate; Dihydroxyacetone phosphate; Glycerol 3-phosphate; Hydrogen Ion; Isotetradecanoyl-CoA; LPA(i-14:0/0:0); NAD; NADH; PA(i-14:0/a-13:0); PG(i-14:0/a-13:0); PGP(i-14:0/a-13:0); Phosphate; Pyrophosphate; Water

References:
PMID 16678169, PMID 21173190, PMID 22409430, PMID 18238778, PMID 16460752, PMID 24549054, PMID 7772607, PMID 14702039, PMID 17974005